One subsystem of Path2Models BMID000000142419, a genome-scale metabolic model of Desulfosporosinus meridiei (strain ATCC BAA-275 / DSM 13257 / NCIMB 13706 / S10): 5 reactions and 8 genes.
The model assigns no subsystems; reactions are grouped by the KEGG pathway of their KEGG reaction, so a group may be only a fragment of its pathway. Arrows are two-way because the pipeline did not curate directions.

reaction | equation | compartment | EC | gene rule | PMID
dTDP-6-deoxy-L-talose:NADP+ 4-oxidoreductase | H(+) + dTDP-4-dehydro-6-deoxy-L-mannose(2-) + NADPH ⇌ NADP(+) + dTDP-6-deoxy-beta-L-mannose | intracellular | 1.1.1.133, 1.1.1.134 | Desmer_0334 or Desmer_4165 | -
dTDP-4-dehydro-6-deoxy-D-glucose 3,5-epimerase | dTDP-4-dehydro-6-deoxy-L-mannose(2-) ⇌ dTDP-4-dehydro-6-deoxy-alpha-D-glucose | intracellular | 5.1.3.13 | Desmer_4164 | -
dTDPglucose 4,6-hydro-lyase | H2O + dTDP-4-dehydro-6-deoxy-alpha-D-glucose ⇌ dTDP-alpha-D-glucose | intracellular | 4.2.1.46 | Desmer_4103 or Desmer_4166 | -
dTTP:alpha-D-glucose-1-phosphate thymidylyltransferase | H(+) + diphosphate(3-) + dTDP-alpha-D-glucose ⇌ H(+) + dTTP(3-) + alpha-D-glucose 1-phosphate(2-) | intracellular | 2.7.7.24, 2.7.7.33 | Desmer_4104 or Desmer_4167 | -
alpha-D-Glucose 1-phosphate 1,6-phosphomutase | beta-D-glucose 6-phosphate(2-) ⇌ alpha-D-glucose 1-phosphate(2-) | intracellular | 5.4.2.2, 5.4.2.5 | Desmer_2553 | -

Subsystem: Streptomycin biosynthesis